AGORA2 Streptococcus mutans TCI 196: Xenobiotics metabolism
Organism: Streptococcus mutans TCI 196
27 reactions and 17 genes.

- Aldophosphamide + H+ + NADH ⇌ Alcophosphamide + NAD+ in the cytosol. alcophosphamide:NAD+ oxidoreductase, encoded by K9M_RS0108280 or K9M_RS0100660.
- H2O + NAD+ + o-Formylbenzoic acid ⇌ 2 H+ + NADH + Phthalate in the cytosol. 2-carboxybenzaldehyde dehydrogenase, encoded by I6L88_RS04405 or K9M_RS0104405.
- cis-3-Chloro-2-propene-1-ol + NAD+ ⇌ cis-3-Chloroallyl aldehyde + H+ + NADH in the cytosol. cis-3-Chloro-2-propene-1-ol:NAD+ oxidoreductase, encoded by K9M_RS0108280 or K9M_RS0100660.
- Cyclopropylmelamine + H2O + H+ ⇌ N-Cyclopropylammeline + Ammonium in the cytosol. Cyromazine hydrolase, encoded by K9M_RS0108205.
- N-Cyclopropylammeline + H2O + H+ ⇌ N-Cyclopropylammelide + Ammonium in the cytosol. N-Cyclopropylammeline Hydrolase, encoded by K9M_RS0108205.
- N-Cyclopropylammelide + H2O + H+ ⇌ Cyanuric acid + Cyclopropylamine in the cytosol. N-Cyclopropylammelide Hydrolase, encoded by K9M_RS0108205.
- Dichloromethane + H2O ⇌ 2 Hydrochloric Acid + formaldehyde in the cytosol. Dichloromethane chloride-lyase (chloride-hydrolysing), encoded by WP_002262290.1 or K9M_RS0104680.
- formaldehyde + Mycothiol + NAD+ ⇌ H+ + NADH + S-Formylmycothiol in the cytosol. formaldehyde:NAD+ oxidoreductase (mycothiol-formylating), encoded by K9M_RS0104405 or I6L88_RS04405.
- 5-Deoxy-5-fluorocytidine + H2O + H+ ⇌ 5-Deoxy-5-fluorouridine + Ammonium in the cytosol. 5-deoxy-5-fluorocytidine aminohydrolase, encoded by K9M_RS0102515.
- N-Formimino-L-aspartate ⇌ H2O + Imidazolone acetate in the cytosol. N-Formimino-L-aspartate hydroxylase, encoded by K9M_RS0105425.
- 5-Fluorouracil + H+ + 5-Phospho-alpha-D-ribose 1-diphosphate ⇌ 5-Fluorouridine monophosphate + Diphosphate in the cytosol. 5-fluorouridine monophosphate:diphosphate phospho-alpha-D-ribosyl-transferase, encoded by purF or K9M_RS0100180.
- epsilon-Caprolactam + H2O ⇌ 6-Aminohexanoate in the cytosol. 2-Hydroxy-cyclohexan-1-one amidohydrolase, encoded by K9M_RS0105425.
- Chloral Hydrate + H+ + NADH → Trichloroethanol + H2O + NAD+ in the cytosol. Trichloroethanol:NAD+ Oxidoreductase (EC 1.1.1.1), encoded by K9M_RS0108280 or K9M_RS0100660.
- 2-Hydroxy-4-hydroxymethyl-benzaldehyde + H2O + NAD+ ⇌ 4-Hydroxymethylsalicylate + 2 H+ + NADH in the cytosol. 4-Hydroxymethylsalicylaldehyde: NAD+ Oxidoreductase, encoded by I6L88_RS04405 or K9M_RS0104405.
- 1-Hydroxy-2-naphthaldehyde + H2O + NAD+ ⇌ 1-Hydroxy-2-naphthoate + 2 H+ + NADH in the cytosol. 1-Hydroxy-2-naphthaldehyde: NAD+ Oxidoreductase, encoded by K9M_RS0104405 or I6L88_RS04405.
- 6-Oxo-2-hydroxycyclohexane-1-carboxyl-CoA + H2O ⇌ 3-Hydroxypimelyl-CoA + H+ in the cytosol. 2-hydroxy-6-oxocyclohexane-1-carbonyl-CoA hydrolase (decyclizing), encoded by K9M_RS0100535 or WP_002263487.1.
- 4-Hydroxy-5-phenyltetrahydro-1,3-oxazin-2-one + NAD+ ⇌ 5-Phenyl-1,3-oxazinane-2,4-dione + H+ + NADH in the cytosol. 4-hydroxy-5-phenyltetrahydro-1,3-oxazin-2-one:NAD+ oxidoreductase, encoded by K9M_RS0100660 or K9M_RS0108280.
- 3-Isopropylbut-3-enoyl-CoA + H2O ⇌ 3-Isopropylbut-3-enoic acid + CoA + 2 H+ in the cytosol. 3-Isopropylbut-3-enoyl-CoA thioesterase, encoded by K9M_RS0100535 or WP_002263487.1.
- 2-Oxocyclohexane-1-carbonyl-CoA + H2O ⇌ 2 H+ + Pimeloyl-CoA in the cytosol. 2-Ketocyclohexane-1-carboxyl-CoA Hydrolase, encoded by K9M_RS0100535 or WP_002263487.1.
- ATP + Deoxy-5-methylcytidylate ⇌ 5-Methyldeoxycytidine diphosphate + ADP in the cytosol. ATP:5-methyldeoxycytidine-5-phosphate phosphotransferase, encoded by pyrH.
- H2O + 2-Hydroxy-3-methylbenzaldehyde + NAD+ ⇌ 3-Methylsalicylate + 2 H+ + NADH in the cytosol. 3-Methylsalicylaldehyde: NAD+ Oxidoreductase, encoded by K9M_RS0104405 or I6L88_RS04405.
- 1-Naphthaldehyde + H2O + NAD+ ⇌ alpha-Naphthoic acid + 2 H+ + NADH in the cytosol. 1-Naphthaldehyde: NAD+ Oxidoreductase, encoded by I6L88_RS04405 or K9M_RS0104405.
- 2-Naphthaldehyde + H2O + NAD+ ⇌ beta-Naphthoic acid + 2 H+ + NADH in the cytosol. 2-Naphthaldehyde: NAD+ Oxidoreductase, encoded by K9M_RS0104405 or I6L88_RS04405.
- 2-Phenyl-1,3-propanediol monocarbamate + NAD+ ⇌ 3-Carbamoyl-2-phenylpropionaldehyde + H+ + NADH in the cytosol. 2-phenyl-1,3-propanediol monocarbamate:NAD+ oxidoreductase, encoded by K9M_RS0100660 or K9M_RS0108280.
- NAD+ + trans-3-Chloro-2-propene-1-ol ⇌ H+ + NADH + trans-3-Chloroallyl aldehyde in the cytosol. trans-3-Chloro-2-propene-1-ol:NAD+ oxidoreductase, encoded by K9M_RS0108280 or K9M_RS0100660.
- 6-Thioinosine 5-monophosphate + H2O + NAD+ ⇌ 6-Thioxanthine 5-monophosphate + H+ + NADH in the cytosol. 6-thioinosine 5-monophosphate:NAD+ oxidoreductase, encoded by WP_002262457.1.
- ATP + Viomycin ⇌ ADP + H+ + O-Phosphoviomycin in the cytosol. ATP:viomycin O-phosphotransferase, encoded by K9M_RS0107190 or I6L88_RS02015.

Genes: K9M_RS0108280, K9M_RS0100660, I6L88_RS04405, K9M_RS0104405, K9M_RS0108205, WP_002262290.1, K9M_RS0104680, K9M_RS0102515, K9M_RS0105425, purF, K9M_RS0100180, K9M_RS0100535, WP_002263487.1, pyrH, WP_002262457.1, K9M_RS0107190, I6L88_RS02015